O-glycan degradation in Escherichia coli KTE108
Subsystem of AGORA2 Escherichia coli KTE108, a genome-scale metabolic model of Escherichia coli KTE108, version 2.01. It holds 5 reactions and 2 genes.

reaction | equation | compartment | EC | gene rule | PMID
GD1BS: GD1b synthase | CMP-N-acetyl-beta-neuraminate(2-) + ganglioside GM1 <-> CMP + GD1b + H+ | cytosol | - | A1WU_RS13625 | -
GD2S: GD2 synthase | N-Acetyl-D-galactosaminyl-1,4-beta-N-acetylneuraminyl-2,3-alpha-D- galactosyl-1,4-beta-D-glucosylceramide + CMP-N-acetyl-beta-neuraminate(2-) <-> CMP + GD2 + H+ | cytosol | - | A1WU_RS13625 | -
GQ1S: GQ1 synthase | CMP-N-acetyl-beta-neuraminate(2-) + GT1a <-> CMP + GQ1 + H+ | cytosol | - | A1WU_RS13625 | -
GT1BS: GT1b synthase | CMP-N-acetyl-beta-neuraminate(2-) + N-acetylneuraminosyl-D-galactosyl-N-acetyl-D-galactosaminyl-(N-acetylneuraminosyl)-D-galactosyl-D-glucosylceramide dianion <-> CMP + GT1b + H+ | cytosol | - | A1WU_RS13625 | -
NEU23: Sialidase, Cytosol (Neu2) | GT1b + H2O -> N-acetylneuraminate + GD1b | cytosol | - | WP_001410513.1 | -